Sulfur metabolism in [Faecalibacterium] sp. CAG:1138 (metagenomic species pangenome msp_1164)
Subsystem of Gut microbiome atlas model msp_1164, a genome-scale metabolic model of [Faecalibacterium] sp. CAG:1138 (metagenomic species pangenome msp_1164). It holds 4 reactions.
The model file names no subsystems; reactions are grouped by the subsystem or pathway that their identifiers have in BiGG, VMH, KEGG or MetaCyc, so a group may be only a fragment of its pathway.

reaction | equation | compartment | EC | gene rule | PMID
rxn00360: 3'-Phospho-5'-adenylyl sulfate 3'(2')-phosphohydrolase | H2O + 3-phosphoadenylylsulfate => Phosphate + H+ + APS | cytosol | 3.1.3.7 | - | -
rxn00565: Sulfur:oxygen oxidoreductase | H2O + O2 + S => H+ + Sulfite | cytosol | 1.13.11.18 | - | -
rxn00383: Sulfite:oxygen oxidoreductase | H2O + O2 + Sulfite => H2O2 + Sulfate + H+ | cytosol | 1.8.3.1 | - | -
rxn00623: hydrogen-sulfide:NADP+ oxidoreductase | 3 NADPH + 4 H+ + Sulfite => 3 H2O + 3 NADP + H2S | cytosol | 1.8.1.2, 1.8.2.2 | - | -